YL58 (AGStecher/OMM12-Resource): 2-aminoethylphosphonate degradation I
Organism: Blautia producta
4 reactions and 3 genes.

1. butanal:NAD+ oxidoreductase (CoA-acylating) (rxn00869_c0), EC 1.2.1.57
   NAD + CoA + Butanal ⇌ H+ + NADH + Butyryl-CoA  (cytosol)
   Genes: QQQ91657_1

2. (2-Aminoethyl)phosphonate:pyruvate aminotransferase (rxn02900_c0), EC 2.6.1.37
   Pyruvate + Ciliatine ⇌ L-Alanine + Phosphonoacetaldehyde  (cytosol)
   Genes: QQQ91193_1

3. 2-Phosphonoacetaldehyde phosphonohydrolase (rxn00537_c0), EC 3.11.1.1
   H2O + Phosphonoacetaldehyde → Phosphate + H+ + Acetaldehyde  (cytosol)
   Genes: QQQ91194_1

4. acetaldehyde:NAD+ oxidoreductase (CoA-acetylating) (rxn00171_c0), EC 1.2.1.10
   NAD + CoA + Acetaldehyde ⇌ H+ + NADH + Acetyl-CoA  (cytosol)
   Genes: QQQ91657_1